Pathway: Biosynthesis of amino acids - Microbacterium neungamense
KEGG pathway mnf01230
Organism: Microbacterium neungamense (Prokaryotes > Bacteria > Actinomycetota > Microbacterium)
The steps and any description are KEGG's general ones. This genome's genes are matched to them by orthology.
Class: Pathway map

Valine/isoleucine biosynthesis, pyruvate => valine / 2-oxobutanoate => isoleucine (module M00019, complete in this genome)
1) Pyruvate => (S)-2-Acetolactate. (S)-2-Acetolactate + CO2 <=> 2 Pyruvate (R00226, EC 2.2.1.6). Catalysed by acetolactate synthase I/II/III large subunit: JSY13_05190; acetolactate synthase I/III small subunit: ilvN (JSY13_05195).
2) (S)-2-Acetolactate <=> 3-Hydroxy-3-methyl-2-oxobutanoic acid (R05071, EC 1.1.1.86). Catalysed by ketol-acid reductoisomerase: ilvC (JSY13_05200).
3) 3-Hydroxy-3-methyl-2-oxobutanoic acid => (R)-2,3-Dihydroxy-3-methylbutanoate. (R)-2,3-Dihydroxy-3-methylbutanoate + NADP+ <=> 3-Hydroxy-3-methyl-2-oxobutanoic acid + NADPH + H+ (R04440, EC 1.1.1.86). Catalysed by ketol-acid reductoisomerase: ilvC.
Alternative to steps 2-3: (S)-2-Acetolactate => (R)-2,3-Dihydroxy-3-methylbutanoate. (R)-2,3-Dihydroxy-3-methylbutanoate + NADP+ <=> (S)-2-Acetolactate + NADPH + H+ (R04439, EC 1.1.1.86). Catalysed by ketol-acid reductoisomerase: ilvC.
4) (R)-2,3-Dihydroxy-3-methylbutanoate => 3-Methyl-2-oxobutanoic acid. (R)-2,3-Dihydroxy-3-methylbutanoate <=> 3-Methyl-2-oxobutanoic acid + H2O (R04441, EC 4.2.1.9). Catalysed by dihydroxy-acid dehydratase: ilvD (JSY13_05185).
5) 3-Methyl-2-oxobutanoic acid <=> L-Valine. L-Valine + 2-Oxoglutarate <=> 3-Methyl-2-oxobutanoic acid + L-Glutamate (R01214, EC 2.6.1.42). Catalysed by branched-chain amino acid aminotransferase: JSY13_05250.
6) New starting compound: 2-Oxobutanoate => (S)-2-Aceto-2-hydroxybutanoate. Pyruvate + 2-Oxobutanoate <=> (S)-2-Aceto-2-hydroxybutanoate + CO2 (R08648, EC 2.2.1.6). Catalysed by acetolactate synthase I/II/III large subunit: JSY13_05190; acetolactate synthase I/III small subunit: ilvN.
7) (S)-2-Aceto-2-hydroxybutanoate <=> (R)-3-Hydroxy-3-methyl-2-oxopentanoate (R05069, EC 1.1.1.86). Catalysed by ketol-acid reductoisomerase: ilvC.
8) (R)-3-Hydroxy-3-methyl-2-oxopentanoate => (R)-2,3-Dihydroxy-3-methylpentanoate. (R)-2,3-Dihydroxy-3-methylpentanoate + NADP+ <=> (R)-3-Hydroxy-3-methyl-2-oxopentanoate + NADPH + H+ (R05068, EC 1.1.1.86). Catalysed by ketol-acid reductoisomerase: ilvC.
9) (R)-2,3-Dihydroxy-3-methylpentanoate => (S)-3-Methyl-2-oxopentanoic acid. (R)-2,3-Dihydroxy-3-methylpentanoate <=> (S)-3-Methyl-2-oxopentanoic acid + H2O (R05070, EC 4.2.1.9). Catalysed by dihydroxy-acid dehydratase: ilvD.
10) (S)-3-Methyl-2-oxopentanoic acid <=> L-Isoleucine. L-Isoleucine + 2-Oxoglutarate <=> (S)-3-Methyl-2-oxopentanoic acid + L-Glutamate (R02199, EC 2.6.1.42). Catalysed by branched-chain amino acid aminotransferase: JSY13_05250.

Histidine biosynthesis, PRPP => histidine (module M00026, complete in this genome)
1) 5-Phospho-alpha-D-ribose 1-diphosphate => 1-(5-Phospho-D-ribosyl)-ATP. 1-(5-Phospho-D-ribosyl)-ATP + Diphosphate <=> ATP + 5-Phospho-alpha-D-ribose 1-diphosphate (R01071, EC 2.4.2.17). Catalysed by ATP phosphoribosyltransferase: JSY13_06540.
2) 1-(5-Phospho-D-ribosyl)-ATP => Phosphoribosyl-AMP. 1-(5-Phospho-D-ribosyl)-ATP + H2O <=> Phosphoribosyl-AMP + Diphosphate (R04035, EC 3.6.1.31). Catalysed by phosphoribosyl-ATP pyrophosphohydrolase: JSY13_06535.
3) Phosphoribosyl-AMP => 5-(5-Phospho-D-ribosylaminoformimino)-1-(5-phosphoribosyl)-imidazole-4-carboxamide. Phosphoribosyl-AMP + H2O <=> 5-(5-Phospho-D-ribosylaminoformimino)-1-(5-phosphoribosyl)-imidazole-4-carboxamide (R04037, EC 3.5.4.19). Catalysed by phosphoribosyl-AMP cyclohydrolase: hisI (JSY13_06550).
4) 5-(5-Phospho-D-ribosylaminoformimino)-1-(5-phosphoribosyl)-imidazole-4-carboxamide <=> N-(5'-Phospho-D-1'-ribulosylformimino)-5-amino-1-(5''-phospho-D-ribosyl)-4-imidazolecarboxamide (R04640, EC 5.3.1.16). Catalysed by phosphoribosyl isomerase A: priA (JSY13_08460).
5) N-(5'-Phospho-D-1'-ribulosylformimino)-5-amino-1-(5''-phospho-D-ribosyl)-4-imidazolecarboxamide => D-erythro-1-(Imidazol-4-yl)glycerol 3-phosphate. N-(5'-Phospho-D-1'-ribulosylformimino)-5-amino-1-(5''-phospho-D-ribosyl)-4-imidazolecarboxamide + L-Glutamine <=> D-erythro-1-(Imidazol-4-yl)glycerol 3-phosphate + 1-(5'-Phosphoribosyl)-5-amino-4-imidazolecarboxamide + L-Glutamate (R04558, EC 4.3.2.10). Catalysed by imidazole glycerol-phosphate synthase subunit HisF: hisF (JSY13_06545); imidazole glycerol-phosphate synthase subunit HisH: hisH (JSY13_08465).
6) D-erythro-1-(Imidazol-4-yl)glycerol 3-phosphate => 3-(Imidazol-4-yl)-2-oxopropyl phosphate. D-erythro-1-(Imidazol-4-yl)glycerol 3-phosphate <=> 3-(Imidazol-4-yl)-2-oxopropyl phosphate + H2O (R03457, EC 4.2.1.19). Catalysed by imidazoleglycerol-phosphate dehydratase: hisB (JSY13_08470).
7) 3-(Imidazol-4-yl)-2-oxopropyl phosphate => L-Histidinol phosphate. L-Histidinol phosphate + 2-Oxoglutarate <=> 3-(Imidazol-4-yl)-2-oxopropyl phosphate + L-Glutamate (R03243, EC 2.6.1.9). Catalysed by histidinol-phosphate aminotransferase: JSY13_08475, JSY13_12145.
8) L-Histidinol phosphate => L-Histidinol. L-Histidinol phosphate + H2O <=> L-Histidinol + Orthophosphate (R03013, EC 3.1.3.15). Catalysed by histidinol-phosphatase: JSY13_05015.
9) L-Histidinol => L-Histidinal. L-Histidinol + NAD+ <=> L-Histidinal + NADH + H+ (R03012, EC 1.1.1.23). Catalysed by histidinol dehydrogenase: hisD (JSY13_07790).
10) L-Histidinal => L-Histidine. L-Histidinal + H2O + NAD+ <=> L-Histidine + NADH + H+ (R01163, EC 1.1.1.23). Catalysed by histidinol dehydrogenase: hisD.

Glycolysis, core module involving three-carbon compounds (module M00002, complete in this genome)
1) Glycerone phosphate <=> D-Glyceraldehyde 3-phosphate. D-Glyceraldehyde 3-phosphate <=> Glycerone phosphate (R01015, EC 5.3.1.1). Catalysed by triosephosphate isomerase (TIM): JSY13_07605.
2) D-Glyceraldehyde 3-phosphate <=> 3-Phospho-D-glyceroyl phosphate. D-Glyceraldehyde 3-phosphate + Orthophosphate + NAD+ <=> 3-Phospho-D-glyceroyl phosphate + NADH + H+ (R01061, EC 1.2.1.12). Catalysed by glyceraldehyde 3-phosphate dehydrogenase (phosphorylating): gap (JSY13_07615).
3) 3-Phospho-D-glyceroyl phosphate <=> 3-Phospho-D-glycerate. ATP + 3-Phospho-D-glycerate <=> ADP + 3-Phospho-D-glyceroyl phosphate (R01512, EC 2.7.2.3). Catalysed by phosphoglycerate kinase: JSY13_07610.
4) 3-Phospho-D-glycerate <=> 2-Phospho-D-glycerate. 2-Phospho-D-glycerate <=> 3-Phospho-D-glycerate (R01518, EC 5.4.2.11). Catalysed by 2,3-bisphosphoglycerate-dependent phosphoglycerate mutase: JSY13_09685.
5) 2-Phospho-D-glycerate <=> Phosphoenolpyruvate. 2-Phospho-D-glycerate <=> Phosphoenolpyruvate + H2O (R00658, EC 4.2.1.11). Catalysed by enolase 1/2/3: eno (JSY13_03150).
6) Phosphoenolpyruvate => Pyruvate. ATP + Pyruvate <=> ADP + Phosphoenolpyruvate (R00200, EC 2.7.1.40). Catalysed by pyruvate kinase: pyk (JSY13_06595).

Pentose phosphate pathway, non-oxidative phase, fructose-6P => ribose-5P (module M00007, complete in this genome)
1) D-Fructose 6-phosphate + D-Glyceraldehyde 3-phosphate <=> D-Erythrose 4-phosphate + D-Xylulose 5-phosphate (R01067, EC 2.2.1.1). Catalysed by transketolase: JSY13_07085.
2) D-Erythrose 4-phosphate + D-Fructose 6-phosphate <=> Sedoheptulose 7-phosphate + D-Glyceraldehyde 3-phosphate. Sedoheptulose 7-phosphate + D-Glyceraldehyde 3-phosphate <=> D-Erythrose 4-phosphate + D-Fructose 6-phosphate (R08575, EC 2.2.1.2). Catalysed by transaldolase: tal (JSY13_07090), JSY13_11375.
3) Sedoheptulose 7-phosphate + D-Glyceraldehyde 3-phosphate <=> D-Ribose 5-phosphate + D-Xylulose 5-phosphate (R01641, EC 2.2.1.1). Catalysed by transketolase: JSY13_07085.
4) D-Xylulose 5-phosphate <=> D-Ribulose 5-phosphate. D-Ribulose 5-phosphate <=> D-Xylulose 5-phosphate (R01529, EC 5.1.3.1). Catalysed by ribulose-phosphate 3-epimerase: rpe (JSY13_06530).
5) D-Ribulose 5-phosphate <=> D-Ribose 5-phosphate. D-Ribose 5-phosphate <=> D-Ribulose 5-phosphate (R01056, EC 5.3.1.6). Catalysed by ribose 5-phosphate isomerase B: JSY13_05910.

Serine biosynthesis, glycerate-3P => serine (module M00020, complete in this genome)
1) 3-Phospho-D-glycerate <=> 3-Phosphonooxypyruvate. 3-Phospho-D-glycerate + NAD+ <=> 3-Phosphonooxypyruvate + NADH + H+ (R01513, EC 1.1.1.95). Catalysed by D-3-phosphoglycerate dehydrogenase / 2-oxoglutarate reductase: JSY13_05230, JSY13_11275.
2) 3-Phosphonooxypyruvate <=> O-Phospho-L-serine. O-Phospho-L-serine + 2-Oxoglutarate <=> 3-Phosphonooxypyruvate + L-Glutamate (R04173, EC 2.6.1.52). Catalysed by phosphoserine aminotransferase: JSY13_09505.
3) O-Phospho-L-serine => L-Serine. O-Phospho-L-serine + H2O <=> L-Serine + Orthophosphate (R00582, EC 3.1.3.3). Catalysed by phosphoserine phosphatase: serB (JSY13_06975).

Citrate cycle, first carbon oxidation, oxaloacetate => 2-oxoglutarate (module M00010, complete in this genome)
1) Oxaloacetate + Acetyl-CoA => Citrate. Citrate + CoA <=> Acetyl-CoA + H2O + Oxaloacetate (R00351, EC 2.3.3.1, 2.3.3.5). Catalysed by citrate synthase: JSY13_03590; 2-methylcitrate synthase: JSY13_11230.
2) Citrate => Isocitrate. Citrate <=> cis-Aconitate + H2O (R01325, EC 4.2.1.3). Catalysed by aconitate hydratase: JSY13_06205. Then: Isocitrate <=> cis-Aconitate + H2O (R01900, EC 4.2.1.3). Catalysed by aconitate hydratase: JSY13_06205. Alternatively: Citrate <=> Isocitrate (R01324, EC 4.2.1.3). Catalysed by aconitate hydratase: JSY13_06205.
3) Isocitrate => 2-Oxoglutarate. Isocitrate + NADP+ <=> Oxalosuccinate + NADPH + H+ (R01899, EC 1.1.1.42). Catalysed by isocitrate dehydrogenase: JSY13_02590. Then: Oxalosuccinate <=> 2-Oxoglutarate + CO2 (R00268, EC 1.1.1.42). Catalysed by isocitrate dehydrogenase: JSY13_02590. Alternatively: Isocitrate + NADP+ <=> 2-Oxoglutarate + CO2 + NADPH + H+ (R00267, EC 1.1.1.42). Catalysed by isocitrate dehydrogenase: JSY13_02590.

Proline biosynthesis, glutamate => proline (module M00015, complete in this genome)
1) L-Glutamate => L-Glutamyl 5-phosphate. ATP + L-Glutamate <=> ADP + L-Glutamyl 5-phosphate (R00239, EC 2.7.2.11). Catalysed by glutamate 5-kinase: proB (JSY13_07405).
2) L-Glutamyl 5-phosphate => L-Glutamate 5-semialdehyde. L-Glutamate 5-semialdehyde + Orthophosphate + NADP+ <=> L-Glutamyl 5-phosphate + NADPH + H+ (R03313, EC 1.2.1.41). Catalysed by glutamate-5-semialdehyde dehydrogenase: JSY13_07400.
3) L-Glutamate 5-semialdehyde => (S)-1-Pyrroline-5-carboxylate. L-Glutamate 5-semialdehyde <=> (S)-1-Pyrroline-5-carboxylate + H2O (R03314). Non-enzymatic.
4) (S)-1-Pyrroline-5-carboxylate => L-Proline. L-Proline + NADP+ <=> (S)-1-Pyrroline-5-carboxylate + NADPH + H+ (R01251, EC 1.5.1.2). Catalysed by pyrroline-5-carboxylate reductase: JSY13_01745.

Arginine biosynthesis, ornithine => arginine (module M00844, complete in this genome)
1) Carbamoyl phosphate + L-Ornithine => L-Citrulline. Carbamoyl phosphate + L-Ornithine <=> Orthophosphate + L-Citrulline (R01398, EC 2.1.3.3). Catalysed by ornithine carbamoyltransferase: argF (JSY13_08365).
2) L-Citrulline + L-Aspartate => N-(L-Arginino)succinate. ATP + L-Citrulline + L-Aspartate <=> AMP + Diphosphate + N-(L-Arginino)succinate (R01954, EC 6.3.4.5). Catalysed by argininosuccinate synthase: argG (JSY13_00320).
3) N-(L-Arginino)succinate => L-Arginine + Fumarate. N-(L-Arginino)succinate <=> Fumarate + L-Arginine (R01086, EC 4.3.2.1). Catalysed by argininosuccinate lyase: argH (JSY13_08360).

Cysteine biosynthesis, serine => cysteine (module M00021, complete in this genome)
1) L-Serine => O-Acetyl-L-serine. L-Serine + Acetyl-CoA <=> O-Acetyl-L-serine + CoA (R00586, EC 2.3.1.30). Catalysed by serine O-acetyltransferase: cysE (JSY13_04445).
2) O-Acetyl-L-serine + Hydrogen sulfide => L-Cysteine. O-Acetyl-L-serine + Hydrogen sulfide <=> L-Cysteine + Acetate (R00897, EC 2.5.1.47). Catalysed by cysteine synthase: cysK (JSY13_04450), JSY13_11395.

Lysine biosynthesis, succinyl-DAP pathway, aspartate => lysine (module M00016, partly present)
1) L-Aspartate => 4-Phospho-L-aspartate. ATP + L-Aspartate <=> ADP + 4-Phospho-L-aspartate (R00480, EC 2.7.2.4). Catalysed by aspartate kinase: JSY13_09955.
2) 4-Phospho-L-aspartate => L-Aspartate 4-semialdehyde. Reaction R02291. No gene is listed for this step.
3) L-Aspartate 4-semialdehyde => (2S,4S)-4-Hydroxy-2,3,4,5-tetrahydrodipicolinate. L-Aspartate 4-semialdehyde + Pyruvate <=> (2S,4S)-4-Hydroxy-2,3,4,5-tetrahydrodipicolinate + H2O (R10147, EC 4.3.3.7). Catalysed by 4-hydroxy-tetrahydrodipicolinate synthase: dapA (JSY13_04915), JSY13_11785.
4) (2S,4S)-4-Hydroxy-2,3,4,5-tetrahydrodipicolinate => 2,3,4,5-Tetrahydrodipicolinate. 2,3,4,5-Tetrahydrodipicolinate + NAD+ + H2O <=> (2S,4S)-4-Hydroxy-2,3,4,5-tetrahydrodipicolinate + NADH + H+ (R04198, EC 1.17.1.8). Catalysed by 4-hydroxy-tetrahydrodipicolinate reductase: dapB (JSY13_04870). Alternatively: 2,3,4,5-Tetrahydrodipicolinate + NADP+ + H2O <=> (2S,4S)-4-Hydroxy-2,3,4,5-tetrahydrodipicolinate + NADPH + H+ (R04199, EC 1.17.1.8). Catalysed by 4-hydroxy-tetrahydrodipicolinate reductase: dapB.
5) 2,3,4,5-Tetrahydrodipicolinate => N-Succinyl-2-L-amino-6-oxoheptanedioate. Succinyl-CoA + 2,3,4,5-Tetrahydrodipicolinate + H2O <=> CoA + N-Succinyl-2-L-amino-6-oxoheptanedioate (R04365, EC 2.3.1.117). Catalysed by 2,3,4,5-tetrahydropyridine-2,6-dicarboxylate N-succinyltransferase: dapD (JSY13_03600).
6) N-Succinyl-2-L-amino-6-oxoheptanedioate => N-Succinyl-LL-2,6-diaminoheptanedioate. N-Succinyl-LL-2,6-diaminoheptanedioate + 2-Oxoglutarate <=> N-Succinyl-2-L-amino-6-oxoheptanedioate + L-Glutamate (R04475, EC 2.6.1.17). Catalysed by acetylornithine/N-succinyldiaminopimelate aminotransferase: JSY13_08370; N-succinyldiaminopimelate aminotransferase: JSY13_03775.
7) N-Succinyl-LL-2,6-diaminoheptanedioate => LL-2,6-Diaminoheptanedioate. N-Succinyl-LL-2,6-diaminoheptanedioate + H2O <=> Succinate + LL-2,6-Diaminoheptanedioate (R02734, EC 3.5.1.18). Catalysed by succinyl-diaminopimelate desuccinylase: JSY13_03605.
8) LL-2,6-Diaminoheptanedioate <=> meso-2,6-Diaminoheptanedioate (R02735, EC 5.1.1.7). Catalysed by diaminopimelate epimerase: JSY13_04975.
9) meso-2,6-Diaminoheptanedioate => L-Lysine. meso-2,6-Diaminoheptanedioate <=> L-Lysine + CO2 (R00451, EC 4.1.1.20). Catalysed by diaminopimelate decarboxylase: lysA (JSY13_01055), lysA (JSY13_04415).

Methionine biosynthesis, aspartate => homoserine => methionine (module M00017, partly present)
1) L-Aspartate => 4-Phospho-L-aspartate. Reaction R00480 (JSY13_09955), as in step 1 of module M00016.
2) 4-Phospho-L-aspartate => L-Aspartate 4-semialdehyde. Reaction R02291. No gene is listed for this step.
3) L-Aspartate 4-semialdehyde => L-Homoserine. L-Homoserine + NAD+ <=> L-Aspartate 4-semialdehyde + NADH + H+ (R01773, EC 1.1.1.3). Catalysed by homoserine dehydrogenase: JSY13_04420. Alternatively: L-Homoserine + NADP+ <=> L-Aspartate 4-semialdehyde + NADPH + H+ (R01775, EC 1.1.1.3). Catalysed by homoserine dehydrogenase: JSY13_04420.
4) L-Homoserine => O-Succinyl-L-homoserine. Succinyl-CoA + L-Homoserine <=> CoA + O-Succinyl-L-homoserine (R01777, EC 2.3.1.46). Catalysed by homoserine O-acetyltransferase/O-succinyltransferase: JSY13_04245.
5) O-Succinyl-L-homoserine => L-Cystathionine. O-Succinyl-L-homoserine + L-Cysteine <=> L-Cystathionine + Succinate (R03260, EC 2.5.1.48). Catalysed by cystathionine gamma-synthase: JSY13_10045.
6) From the product of step 3: L-Homoserine => O-Phospho-L-homoserine. ATP + L-Homoserine <=> ADP + O-Phospho-L-homoserine (R01771, EC 2.7.1.39). Catalysed by homoserine kinase: JSY13_04425.
7) O-Phospho-L-homoserine => L-Cystathionine. Reaction R13363. No gene is listed for this step.
8) L-Cystathionine => L-Homocysteine. L-Cystathionine + H2O <=> L-Homocysteine + Ammonia + Pyruvate (R01286, EC 4.4.1.13). Catalysed by cysteine-S-conjugate beta-lyase: JSY13_07045.
9) L-Homocysteine => L-Methionine. 5-Methyltetrahydropteroyltri-L-glutamate + L-Homocysteine <=> Tetrahydropteroyltri-L-glutamate + L-Methionine (R04405, EC 2.1.1.14). Catalysed by 5-methyltetrahydropteroyltriglutamate--homocysteine methyltransferase: metE (JSY13_08490).

Shikimate pathway, phosphoenolpyruvate + erythrose-4P => chorismate (module M00022, partly present)
1) Phosphoenolpyruvate + D-Erythrose 4-phosphate => 2-Dehydro-3-deoxy-D-arabino-heptonate 7-phosphate. Phosphoenolpyruvate + D-Erythrose 4-phosphate + H2O <=> 2-Dehydro-3-deoxy-D-arabino-heptonate 7-phosphate + Orthophosphate (R01826, EC 2.5.1.54). Catalysed by 3-deoxy-7-phosphoheptulonate synthase: JSY13_07930.
2) 2-Dehydro-3-deoxy-D-arabino-heptonate 7-phosphate => 3-Dehydroquinate. 2-Dehydro-3-deoxy-D-arabino-heptonate 7-phosphate <=> 3-Dehydroquinate + Orthophosphate (R03083, EC 4.2.3.4). Catalysed by 3-dehydroquinate synthase: JSY13_06435.
3) 3-Dehydroquinate => 3-Dehydroshikimate. 3-Dehydroquinate <=> 3-Dehydroshikimate + H2O (R03084, EC 4.2.1.10). Catalysed by 3-dehydroquinate dehydratase II: aroQ (JSY13_06440).
4) 3-Dehydroshikimate => Shikimate. Reaction R02413. No gene is listed for this step.
5) Shikimate => Shikimate 3-phosphate. ATP + Shikimate <=> ADP + Shikimate 3-phosphate (R02412, EC 2.7.1.71). Catalysed by shikimate kinase: JSY13_06430.
6) Shikimate 3-phosphate => 5-O-(1-Carboxyvinyl)-3-phosphoshikimate. Phosphoenolpyruvate + Shikimate 3-phosphate <=> Orthophosphate + 5-O-(1-Carboxyvinyl)-3-phosphoshikimate (R03460, EC 2.5.1.19). Catalysed by 3-phosphoshikimate 1-carboxyvinyltransferase: aroA (JSY13_04185).
7) 5-O-(1-Carboxyvinyl)-3-phosphoshikimate => Chorismate. 5-O-(1-Carboxyvinyl)-3-phosphoshikimate <=> Chorismate + Orthophosphate (R01714, EC 4.2.3.5). Catalysed by chorismate synthase: aroC (JSY13_06425).

Tryptophan biosynthesis, chorismate => tryptophan (module M00023, partly present)
1) Chorismate => Anthranilate. Reaction R00985 or R00986. No gene is listed for this step.
2) Anthranilate => N-(5-Phospho-D-ribosyl)anthranilate. N-(5-Phospho-D-ribosyl)anthranilate + Diphosphate <=> Anthranilate + 5-Phospho-alpha-D-ribose 1-diphosphate (R01073, EC 2.4.2.18). Catalysed by anthranilate phosphoribosyltransferase: trpD (JSY13_07700).
3) N-(5-Phospho-D-ribosyl)anthranilate <=> 1-(2-Carboxyphenylamino)-1-deoxy-D-ribulose 5-phosphate (R03509, EC 5.3.1.24). Catalysed by phosphoribosyl isomerase A: priA.
4) 1-(2-Carboxyphenylamino)-1-deoxy-D-ribulose 5-phosphate => Indoleglycerol phosphate. 1-(2-Carboxyphenylamino)-1-deoxy-D-ribulose 5-phosphate <=> Indoleglycerol phosphate + CO2 + H2O (R03508, EC 4.1.1.48). Catalysed by indole-3-glycerol phosphate synthase: trpC (JSY13_06565).
5) Indoleglycerol phosphate => L-Tryptophan. L-Serine + Indoleglycerol phosphate <=> L-Tryptophan + D-Glyceraldehyde 3-phosphate + H2O (R02722, EC 4.2.1.20). Catalysed by tryptophan synthase alpha chain: JSY13_06575; tryptophan synthase beta chain: trpB (JSY13_06570).

Ornithine biosynthesis, glutamate => ornithine (module M00028, partly present)
1) L-Glutamate => N-Acetyl-L-glutamate. Acetyl-CoA + L-Glutamate <=> CoA + N-Acetyl-L-glutamate (R00259, EC 2.3.1.1). Catalysed by amino-acid N-acetyltransferase: JSY13_10915; glutamate N-acetyltransferase / amino-acid N-acetyltransferase: argJ (JSY13_08380).
2) N-Acetyl-L-glutamate => N-Acetyl-L-glutamate 5-phosphate. ATP + N-Acetyl-L-glutamate <=> ADP + N-Acetyl-L-glutamate 5-phosphate (R02649, EC 2.7.2.8). Catalysed by acetylglutamate kinase: argB (JSY13_08375).
3) N-Acetyl-L-glutamate 5-phosphate => N-Acetyl-L-glutamate 5-semialdehyde. Reaction R03443. No gene is listed for this step.
4) N-Acetyl-L-glutamate 5-semialdehyde => N-Acetylornithine. N-Acetylornithine + 2-Oxoglutarate <=> N-Acetyl-L-glutamate 5-semialdehyde + L-Glutamate (R02283, EC 2.6.1.11). Catalysed by acetylornithine/N-succinyldiaminopimelate aminotransferase: JSY13_08370.
5) N-Acetylornithine => L-Ornithine. N-Acetylornithine + L-Glutamate <=> L-Ornithine + N-Acetyl-L-glutamate (R02282, EC 2.3.1.35). Catalysed by glutamate N-acetyltransferase / amino-acid N-acetyltransferase: argJ.

Phenylalanine biosynthesis, chorismate => phenylpyruvate => phenylalanine (module M00024, partly present)
1) Chorismate <=> Prephenate (R01715, EC 5.4.99.5). Catalysed by chorismate mutase: JSY13_00395.
2) Prephenate => Phenylpyruvate. Prephenate <=> Phenylpyruvate + H2O + CO2 (R01373, EC 4.2.1.51). Catalysed by prephenate dehydratase: pheA (JSY13_10990).
3) Phenylpyruvate => L-Phenylalanine. L-Phenylalanine + 2-Oxoglutarate <=> Phenylpyruvate + L-Glutamate (R00694, EC 2.6.1.1, 2.6.1.9). Catalysed by aspartate aminotransferase: JSY13_10250; histidinol-phosphate aminotransferase: JSY13_08475, JSY13_12145.

Tyrosine biosynthesis, chorismate => HPP => tyrosine (module M00025, partly present)
1) Chorismate => Prephenate. Reaction R01715 (JSY13_00395), as in step 1 of module M00024.
2) Prephenate => 3-(4-Hydroxyphenyl)pyruvate. Prephenate + NAD+ <=> 3-(4-Hydroxyphenyl)pyruvate + CO2 + NADH + H+ (R01728, EC 1.3.1.12). Catalysed by prephenate dehydrogenase: JSY13_08235.
3) 3-(4-Hydroxyphenyl)pyruvate => L-Tyrosine. L-Tyrosine + 2-Oxoglutarate <=> 3-(4-Hydroxyphenyl)pyruvate + L-Glutamate (R00734, EC 2.6.1.1, 2.6.1.9). Catalysed by aspartate aminotransferase: JSY13_10250; histidinol-phosphate aminotransferase: JSY13_08475, JSY13_12145.

Isoleucine biosynthesis, pyruvate => 2-oxobutanoate (module M00535, partly present)
1) Pyruvate => (R)-2-Methylmalate. Reaction R07399. No gene is listed for this step.
2) (R)-2-Methylmalate => 2-Methylmaleate. (R)-2-Methylmalate <=> 2-Methylmaleate + H2O (R03896, EC 4.2.1.35). Catalysed by 3-isopropylmalate/(R)-2-methylmalate dehydratase large subunit: leuC (JSY13_05420); 3-isopropylmalate/(R)-2-methylmalate dehydratase small subunit: leuD (JSY13_05425).
3) 2-Methylmaleate => D-erythro-3-Methylmalate. 2-Methylmaleate + H2O <=> D-erythro-3-Methylmalate (R03898, EC 4.2.1.35). Catalysed by 3-isopropylmalate/(R)-2-methylmalate dehydratase large subunit: leuC; 3-isopropylmalate/(R)-2-methylmalate dehydratase small subunit: leuD.
4) D-erythro-3-Methylmalate => 2-Oxobutanoate. 2-Oxobutanoate + CO2 + NADH + H+ <=> D-erythro-3-Methylmalate + NAD+ (R00994, EC 1.1.1.85). Catalysed by 3-isopropylmalate dehydrogenase: JSY13_05245.

Cysteine biosynthesis, methionine => cysteine (module M00609, partly present)
1) L-Methionine => S-Adenosyl-L-methionine. Orthophosphate + Diphosphate + S-Adenosyl-L-methionine <=> ATP + L-Methionine + H2O (R00177, EC 2.5.1.6). Catalysed by S-adenosylmethionine synthetase: JSY13_06510.
2) S-Adenosyl-L-methionine => S-Adenosyl-L-homocysteine. Reaction R10404. No gene is listed for this step.
3) S-Adenosyl-L-homocysteine => S-Ribosyl-L-homocysteine. S-Adenosyl-L-homocysteine + H2O <=> S-Ribosyl-L-homocysteine + Adenine (R00194, EC 3.2.2.9). Catalysed by adenosylhomocysteine nucleosidase: JSY13_01710.
4) S-Ribosyl-L-homocysteine => L-Homocysteine. S-Ribosyl-L-homocysteine <=> (S)-4,5-Dihydroxypentane-2,3-dione + L-Homocysteine (R01291, EC 4.4.1.21). Catalysed by S-ribosylhomocysteine lyase: JSY13_03225.
5) L-Homocysteine => L-Cystathionine. Reaction R10305. No gene is listed for this step.
6) L-Cystathionine => L-Cysteine. Reaction R01001. No gene is listed for this step.

Formaldehyde assimilation, ribulose monophosphate pathway (module M00345, partly present)
1) D-Ribulose 5-phosphate + Formaldehyde <=> D-arabino-Hex-3-ulose 6-phosphate. Reaction R05338. No gene is listed for this step.
2) D-arabino-Hex-3-ulose 6-phosphate <=> D-Fructose 6-phosphate. Reaction R05339. No gene is listed for this step.
3) D-Fructose 6-phosphate <=> D-Fructose 1,6-bisphosphate. ATP + D-Fructose 6-phosphate <=> ADP + D-Fructose 1,6-bisphosphate (R00756, EC 2.7.1.11). Catalysed by ATP-dependent phosphofructokinase / diphosphate-dependent phosphofructokinase: JSY13_04695.
4) D-Fructose 1,6-bisphosphate <=> D-Glyceraldehyde 3-phosphate. D-Fructose 1,6-bisphosphate <=> Glycerone phosphate + D-Glyceraldehyde 3-phosphate (R01068, EC 4.1.2.13). Catalysed by fructose-bisphosphate aldolase, class II: fbaA (JSY13_03310).

Further reactions
L-Threonine => 2-Oxobutanoate. L-Threonine <=> 2-Oxobutanoate + Ammonia (R00996, EC 4.3.1.19). Catalysed by threonine dehydratase: JSY13_03205.
L-Arginine => L-Ornithine + Urea. L-Arginine + H2O <=> L-Ornithine + Urea (R00551, EC 3.5.3.1). Catalysed by arginase: JSY13_04340.
O-Phospho-L-homoserine => L-Threonine. O-Phospho-L-homoserine + H2O <=> L-Threonine + Orthophosphate (R01466, EC 4.2.3.1). Catalysed by threonine synthase: JSY13_01610.
L-Arogenate => L-Phenylalanine. L-Arogenate <=> L-Phenylalanine + H2O + CO2 (R00691, EC 4.2.1.51). Catalysed by prephenate dehydratase: pheA.
L-Serine + L-Homocysteine => L-Cystathionine. L-Serine + L-Homocysteine <=> L-Cystathionine + H2O (R01290, EC 4.2.1.22). Catalysed by cystathionine beta-synthase: JSY13_10050.
D-Ribose 5-phosphate => 5-Phospho-alpha-D-ribose 1-diphosphate. ATP + D-Ribose 5-phosphate <=> AMP + 5-Phospho-alpha-D-ribose 1-diphosphate (R01049, EC 2.7.6.1). Catalysed by ribose-phosphate pyrophosphokinase: JSY13_08870.
Pyruvate => Oxaloacetate. ATP + Pyruvate + HCO3- <=> ADP + Orthophosphate + Oxaloacetate (R00344, EC 6.4.1.1). Catalysed by pyruvate carboxylase: JSY13_07955.
3-Methyl-2-oxobutanoic acid => alpha-Isopropylmalate. alpha-Isopropylmalate + CoA <=> Acetyl-CoA + 3-Methyl-2-oxobutanoic acid + H2O (R01213, EC 2.3.3.13). Catalysed by 2-isopropylmalate synthase: leuA (JSY13_07180).
alpha-Isopropylmalate => (2R,3S)-3-Isopropylmalate. (2R,3S)-3-Isopropylmalate <=> alpha-Isopropylmalate (R10170, EC 4.2.1.33). Catalysed by 3-isopropylmalate/(R)-2-methylmalate dehydratase large subunit: leuC; 3-isopropylmalate/(R)-2-methylmalate dehydratase small subunit: leuD.
(2R,3S)-3-Isopropylmalate => 4-Methyl-2-oxopentanoate. (2R,3S)-3-Isopropylmalate + NAD+ <=> 4-Methyl-2-oxopentanoate + CO2 + NADH + H+ (R10052, EC 1.1.1.85). Catalysed by 3-isopropylmalate dehydrogenase: JSY13_05245.
L-Aspartate <=> Oxaloacetate. L-Aspartate + 2-Oxoglutarate <=> Oxaloacetate + L-Glutamate (R00355, EC 2.6.1.1). Catalysed by aspartate aminotransferase: JSY13_10250.
L-Glutamate => L-Glutamine. ATP + L-Glutamate + Ammonia <=> ADP + Orthophosphate + L-Glutamine (R00253, EC 6.3.1.2). Catalysed by glutamine synthetase: JSY13_06055, glnA (JSY13_06070), JSY13_10950.
L-Glutamine => L-Glutamate. 2 L-Glutamate + NADP+ <=> L-Glutamine + 2-Oxoglutarate + NADPH + H+ (R00114, EC 1.4.1.13). Catalysed by glutamate synthase (NADPH) large chain: gltB (JSY13_06585); glutamate synthase (NADPH) small chain: JSY13_06590.
L-Threonine <=> Glycine. L-Threonine <=> Glycine + Acetaldehyde (R00751, EC 4.1.2.48). Catalysed by threonine aldolase: JSY13_10630.
Glycine <=> L-Serine. 5,10-Methylenetetrahydrofolate + Glycine + H2O <=> Tetrahydrofolate + L-Serine (R00945, EC 2.1.2.1). Catalysed by glycine hydroxymethyltransferase: JSY13_02640.
L-Serine => Pyruvate. L-Serine <=> Pyruvate + Ammonia (R00220, EC 4.3.1.17, 4.3.1.19). Catalysed by L-serine dehydratase: JSY13_01535; threonine dehydratase: JSY13_03205.
2-Oxoglutarate <=> L-Glutamate. L-Alanine + 2-Oxoglutarate <=> Pyruvate + L-Glutamate (R00258, EC 2.6.1.2). Catalysed by alanine-synthesizing transaminase: JSY13_04130.
(S)-1-Pyrroline-5-carboxylate => L-Proline. L-Proline + NAD+ <=> (S)-1-Pyrroline-5-carboxylate + NADH + H+ (R01248, EC 1.5.1.2). Catalysed by pyrroline-5-carboxylate reductase: JSY13_01745.
O-Phospho-L-serine => L-Cysteine. O-Phospho-L-serine + Hydrogen sulfide <=> L-Cysteine + Orthophosphate (R07274, EC 2.5.1.47). Catalysed by cysteine synthase: cysK, JSY13_11395.
L-Histidinol => L-Histidine. L-Histidinol + 2 NAD+ + H2O <=> L-Histidine + 2 NADH + 2 H+ (R01158, EC 1.1.1.23). Catalysed by histidinol dehydrogenase: hisD.
L-Leucine <=> 4-Methyl-2-oxopentanoate. L-Leucine + 2-Oxoglutarate <=> 4-Methyl-2-oxopentanoate + L-Glutamate (R01090, EC 2.6.1.42). Catalysed by branched-chain amino acid aminotransferase: JSY13_05250.

Modules complete in this genome
Valine/isoleucine biosynthesis, pyruvate => valine / 2-oxobutanoate => isoleucine (M00019)
Serine biosynthesis, glycerate-3P => serine (M00020)
Cysteine biosynthesis, serine => cysteine (M00021)
Histidine biosynthesis, PRPP => histidine (M00026)
Citrate cycle, first carbon oxidation, oxaloacetate => 2-oxoglutarate (M00010)
Glycolysis, core module involving three-carbon compounds (M00002)
PRPP biosynthesis, ribose-5P => PRPP (M00005)
Pentose phosphate pathway, non-oxidative phase, fructose-6P => ribose-5P (M00007)
Proline biosynthesis, glutamate => proline (M00015)
Isoleucine biosynthesis, threonine => 2-oxobutanoate => isoleucine (M00570)
Leucine biosynthesis, 2-oxoisovalerate => 2-oxoisocaproate (M00432)
Arginine biosynthesis, ornithine => arginine (M00844)
